Cyanoamino acid metabolism in Novosphingobium aromaticivorans (strain DSM 12444)
Subsystem of Path2Models BMID000000140503, a genome-scale metabolic model of Novosphingobium aromaticivorans (strain DSM 12444). It holds 10 reactions and 16 genes.
The model assigns no subsystems; reactions are grouped by the KEGG pathway of their KEGG reaction, so a group may be only a fragment of its pathway. Arrows are two-way because the pipeline did not curate directions.

reaction | equation | compartment | EC | gene rule | PMID
5,10-Methylenetetrahydrofolate:glycine hydroxymethyltransferase | (6R)-5,10-methylenetetrahydrofolate + H2O + glycine <=> L-serine + (6S)-5,6,7,8-tetrahydrofolate | intracellular | 2.1.2.1 | Saro_2240 or Saro_1850 or MetaCyc_GHBU_2280_MONOMER | -
(5-Glutamyl)-peptide:amino-acid 5-glutamyltransferase | H2O + gamma-Glutamyl-beta-cyanoalanine <=> H(+) + 3-cyano-L-alaninate + L-glutamate | intracellular | 2.3.2.2 | Saro_0192 | -
gamma-Glutamyl-beta-aminopropiononitrile amidohydrolase | H2O + gamma-glutamyl-beta-aminopropiononitrile <=> β-aminopropionitrile + L-glutamate | intracellular | 2.3.2.2 | Saro_0192 | -
RXN-5341.c | H2O + linamarin <=> beta-D-glucose + 2-hydroxy-2-methylpropanenitrile | intracellular | 3.2.1.21 | Saro_1611 or Saro_1729 or Saro_2419 or MetaCyc_GHBU_1635_MONOMER or MetaCyc_GHBU_1754_MONOMER or MetaCyc_GHBU_2461_MONOMER | -
RXN-9674.c | beta-D-glucose + (2R)-2-hydroxy-2-methylbutanenitrile <=> lotaustralin + H2O | intracellular | 3.2.1.21 | Saro_1611 or Saro_1729 or Saro_2419 or MetaCyc_GHBU_1635_MONOMER or MetaCyc_GHBU_1754_MONOMER or MetaCyc_GHBU_2461_MONOMER | -
RXN-9588.c | H2O + dhurrin <=> beta-D-glucose + (S)-4-hydroxymandelonitrile | intracellular | 3.2.1.-, 3.2.1.21 | Saro_1611 or Saro_1729 or Saro_2419 | -
amygdalin beta-glucosidase | H2O + (R)-amygdalin <=> (R)-prunasin + D-glucopyranose | intracellular | 3.2.1.117, 3.2.1.21 | Saro_1611 or Saro_1729 or Saro_2419 | -
(R)-Prunasin beta-D-glucohydrolase | H2O + (R)-prunasin <=> mandelonitrile + D-glucopyranose | intracellular | 3.2.1.118, 3.2.1.21 | Saro_1611 or Saro_1729 or Saro_2419 | -
L-Asparagine amidohydrolase | NH4(+) + L-aspartate(1-) <=> L-asparagine zwitterion + H2O | intracellular | 3.5.1.1, 3.5.1.38, 3.5.5.4 | Saro_0548 or Saro_2327 or Saro_3241 or MetaCyc_GHBU_555_MONOMER | -
L-aspartate:ammonia ligase (AMP-forming) | H(+) + diphosphate(3-) + AMP + L-asparagine zwitterion <=> NH4(+) + ATP + L-aspartate(1-) | intracellular | 6.3.1.1, 6.3.5.4 | Saro_0548 or Saro_2327 or Saro_3241 or MetaCyc_GHBU_3313_MONOMER or MetaCyc_GHBU_2369_MONOMER | -

Genes: Saro_0548, Saro_2327, Saro_3241, MetaCyc_GHBU_555_MONOMER, Saro_2240, Saro_1850, MetaCyc_GHBU_2280_MONOMER, Saro_0192, Saro_1611, Saro_1729, Saro_2419, MetaCyc_GHBU_1635_MONOMER, MetaCyc_GHBU_1754_MONOMER, MetaCyc_GHBU_2461_MONOMER, MetaCyc_GHBU_3313_MONOMER, MetaCyc_GHBU_2369_MONOMER